One subsystem of 2702.167 (emmamglass/bacterialvaginosis_interactions), a genome-scale metabolic model of Gardnerella vaginalis: 9 reactions and 6 genes.
The model file names no subsystems; reactions are grouped by the subsystem or pathway that their identifiers have in BiGG, VMH, KEGG or MetaCyc, so a group may be only a fragment of its pathway.
Gene identifiers with a prefix, such as tfr:BR63_04245, appear to be sequence matches in KEGG and can belong to other species.

reaction | equation | compartment | EC | gene rule | PMID
(E)-4-hydroxy-3-methylbut-2-en-1-yl diphosphate reductase | 1-Hydroxy-2-methyl-2-butenyl 4-diphosphate + NADH + H+ => DMAPP + H2O + NAD | cytosol | 1.17.1.2 | tfr:BR63_04245 | -
Isopentenylpyrophosphate Isomerase | Isopentenyldiphosphate <=> DMAPP | cytosol | 5.3.3.2 | gvg:HMPREF0421_21151 | -
(2E,6E)-farnesyl diphosphate synthetase | Isopentenyldiphosphate + DMAPP => PPi + H+ + Geranyldiphosphate | cytosol | 2.5.1.1 | gvh:HMPREF9231_0947 | -
(2E,6E)-farnesyl diphosphate synthase | Geranyldiphosphate + Isopentenyldiphosphate => Farnesyldiphosphate + PPi + H+ | cytosol | 2.5.1.10 | gvh:HMPREF9231_0947 | -
Trans,Trans-Farnesyl-Diphosphate:Isopentenyl-Diphosphate Farnesyltranstransferase | Isopentenyldiphosphate + Farnesyldiphosphate => Geranylgeranyl diphosphate + PPi + H+ | cytosol | 2.5.1.29 | gvh:HMPREF9231_0947 | -
(E)-4-hydroxy-3-methylbut-2-en-1-yl diphosphate reductase | NADPH + H+ + 1-Hydroxy-2-methyl-2-butenyl 4-diphosphate => Isopentenyldiphosphate + H2O + NADP | cytosol | 1.17.1.2 | tfr:BR63_04245 | -
Di-Trans,Poly-Cis-Decaprenyl-Diphosphate:Isopentenyl-Diphosphate | trans,trans,cis-Geranylgeranyl diphosphate + 7 Isopentenyldiphosphate => 7 PPi + 7 H+ + Bactoprenyl diphosphate | cytosol | 2.5.1.31 | gvg:HMPREF0421_20508 | -
Atp:(R)-5-Diphosphomevalonate Carboxy-Lyase (Adding Atp; Isopentenyl-Diphosphate-Forming) | 5-diphosphomevalonate + ATP => Isopentenyldiphosphate + ADP + Phosphate + CO2 | cytosol | 4.1.1.33 | gvg:HMPREF0421_21152 | -
Hydroxymethylglutaryl-Coa Reductase | Mevalonic acid + 2 NAD + CoA <=> HMG-CoA + 2 NADH + 2 H+ | cytosol | 1.1.1.88 | gvh:HMPREF9231_0431 | -

Genes: tfr:BR63_04245, gvg:HMPREF0421_21152, gvg:HMPREF0421_21151, gvh:HMPREF9231_0431, gvh:HMPREF9231_0947, gvg:HMPREF0421_20508

Subsystem: Terpenoid backbone biosynthesis